One subsystem of AGORA2 Streptococcus pneumoniae GA47210, a genome-scale metabolic model of Streptococcus pneumoniae GA47210, version 2.01: 140 reactions and 119 genes.

reaction | equation | compartment | EC | gene rule | PMID
4-aminobenzoic acid transport via proton symport | 4-Aminobenzoate [extracellular space] + H+ [extracellular space] => 4-Aminobenzoate [cytosol] + H+ [cytosol] | several | - | - | -
Acetaldehyde Reversible Transport | Acetaldehyde [extracellular space] <=> Acetaldehyde [cytosol] | several | - | - | -
N-acetylglucosamine transport via proton symport irreversible | N-acetyl-D-glucosamine [extracellular space] + H+ [extracellular space] => N-acetyl-D-glucosamine [cytosol] + H+ [cytosol] | several | - | - | -
N-Acetyl-D-glucosamine transport via PEP:Pyr PTS | N-acetyl-D-glucosamine [extracellular space] + Phosphoenolpyruvate [cytosol] => N-acetyl-D-glucosamine 6-phosphate(2-) [cytosol] + Pyruvate [cytosol] | several | 2.7.1.69 | CN24_RS11015 and CN24_RS11015 and unknown gene and CN24_RS08725 | -
N-acetylneuraminic acid uptake via ABC transporter | N-acetylneuraminate [extracellular space] + ATP [cytosol] + H2O [cytosol] => N-acetylneuraminate [cytosol] + ADP [cytosol] + H+ [cytosol] + phosphate [cytosol] | several | - | - | -
acetate transporter | Acetate [extracellular space] <=> Acetate [cytosol] | several | - | - | -
adenine transport in via proton symport | Adenine [extracellular space] + H+ [extracellular space] => Adenine [cytosol] + H+ [cytosol] | several | - | - | -
L-alanyl-L-aspartate transport via ABC system | L-alanyl-L-aspartate [extracellular space] + ATP [cytosol] + H2O [cytosol] => ADP [cytosol] + L-alanyl-L-aspartate [cytosol] + H+ [cytosol] + phosphate [cytosol] | several | - | CN24_RS11915 or CN24_RS11925 or CN24_RS11920 or (CN24_RS07080 or CN24_RS14255 or CN24_RS11935 or CN24_RS10265 or CN24_RS04895) | -
L-alanyl-L-glutamine transport via ABC system | L-alanyl-L-glutamine [extracellular space] + ATP [cytosol] + H2O [cytosol] => ADP [cytosol] + L-alanyl-L-glutamine [cytosol] + H+ [cytosol] + phosphate [cytosol] | several | - | CN24_RS11915 or CN24_RS11925 or CN24_RS11920 or (CN24_RS07080 or CN24_RS14255 or CN24_RS11935 or CN24_RS10265 or CN24_RS04895) | -
L-alanyl-L-glutamate transport via ABC system | L-alanyl-L-glutamate [extracellular space] + ATP [cytosol] + H2O [cytosol] => ADP [cytosol] + L-alanyl-L-glutamate [cytosol] + H+ [cytosol] + phosphate [cytosol] | several | - | CN24_RS11915 or CN24_RS11925 or CN24_RS11920 or (CN24_RS07080 or CN24_RS11935 or CN24_RS14255 or CN24_RS10265 or CN24_RS04895) | -
L-alanylglycine transport via ABC system | L-alanylglycine [extracellular space] + ATP [cytosol] + H2O [cytosol] => ADP [cytosol] + L-alanylglycine [cytosol] + H+ [cytosol] + phosphate [cytosol] | several | - | CN24_RS11915 or CN24_RS11925 or CN24_RS11920 or (CN24_RS10265 or CN24_RS04895 or CN24_RS14255 or CN24_RS11935 or CN24_RS07080) | -
L-alanyl-L-histidine transport via ABC system | L-alanyl-L-histidine [extracellular space] + ATP [cytosol] + H2O [cytosol] => ADP [cytosol] + L-alanyl-L-histidine [cytosol] + H+ [cytosol] + phosphate [cytosol] | several | - | CN24_RS11915 or CN24_RS11925 or CN24_RS11920 or (CN24_RS07080 or CN24_RS04895 or CN24_RS10265 or CN24_RS14255 or CN24_RS11935) | -
L-alanyl-L-leucine transport via ABC system | L-alanyl-L-leucine [extracellular space] + ATP [cytosol] + H2O [cytosol] => ADP [cytosol] + L-alanyl-L-leucine [cytosol] + H+ [cytosol] + phosphate [cytosol] | several | - | CN24_RS11915 or CN24_RS11925 or CN24_RS11920 or (CN24_RS11935 or CN24_RS14255 or CN24_RS10265 or CN24_RS04895 or CN24_RS07080) | -
L-alanyl-L-threonine transport via ABC system | L-alanyl-L-threonine [extracellular space] + ATP [cytosol] + H2O [cytosol] => ADP [cytosol] + L-alanyl-L-threonine [cytosol] + H+ [cytosol] + phosphate [cytosol] | several | - | CN24_RS11915 or CN24_RS11925 or CN24_RS11920 or (CN24_RS07080 or CN24_RS14255 or CN24_RS11935 or CN24_RS10265 or CN24_RS04895) | -
L-Alanine Reversible Transport via Proton Symport | L-alanine [extracellular space] + H+ [extracellular space] <=> L-alanine [cytosol] + H+ [cytosol] | several | - | - | -
arbutin transport via PEP:Pyr PTS | Arbutin [extracellular space] + Phosphoenolpyruvate [cytosol] => Arbutin 6-phosphate [cytosol] + Pyruvate [cytosol] | several | - | CN24_RS05800 and CN24_RS05800 and CN24_RS05800 and CN24_RS08725 and unknown gene | -
L-arabinose transport via ABC system | L-arabinose [extracellular space] + ATP [cytosol] + H2O [cytosol] => ADP [cytosol] + L-arabinose [cytosol] + H+ [cytosol] + phosphate [cytosol] | several | 3.6.3.17 | (CN24_RS11960 and (CN24_RS11475 or CN24_RS11950 or CN24_RS06495) and (CN24_RS03575 or CN24_RS06490 or CN24_RS11955)) or CN24_RS10525 | -
L-arginine transport via ABC system | L-arginine [extracellular space] + ATP [cytosol] + H2O [cytosol] => ADP [cytosol] + L-arginine [cytosol] + H+ [cytosol] + phosphate [cytosol] | several | 3.6.3.21 | 760830.3.786_30.peg | -
Y+Lat2 Utilized Transport | L-arginine [extracellular space] + Ornithine [cytosol] <=> L-arginine [cytosol] + Ornithine [extracellular space] | several | - | 760830.3.2102.peg | -
L arginine transport in via proton symport | L-arginine [extracellular space] + H+ [extracellular space] => L-arginine [cytosol] + H+ [cytosol] | several | - | - | -
L-asparagine reversible transport via proton symport | L-asparagine [extracellular space] + H+ [extracellular space] <=> L-asparagine [cytosol] + H+ [cytosol] | several | - | - | -
L-aspartate reversible transport via proton symport | L-aspartate [extracellular space] + H+ [extracellular space] <=> L-aspartate [cytosol] + H+ [cytosol] | several | - | - | -
Biotin transport via ABC system | ATP [cytosol] + Biotin [extracellular space] + H2O [cytosol] => ADP [cytosol] + Biotin [cytosol] + H+ [cytosol] + phosphate [cytosol] | several | - | 760830.3.748_16.peg | -
Calcium transport via proton antiport, irreversible | calcium(2+) [extracellular space] + H+ [cytosol] => calcium(2+) [cytosol] + H+ [extracellular space] | several | - | - | -
cadmium transport out via ABC system | ATP [cytosol] + Cadmium [cytosol] + H2O [cytosol] => ADP [cytosol] + Cadmium [extracellular space] + H+ [cytosol] + phosphate [cytosol] | several | 3.6.3.3, 3.6.3.46 | CN24_RS06450 or CN24_RS13285 | -
cadmium transport out via antiport, reversible | Cadmium [cytosol] + H+ [extracellular space] + potassium [extracellular space] <=> Cadmium [extracellular space] + H+ [cytosol] + potassium [cytosol] | several | - | CN24_RS11765 | -
potassium transport via uniport reversible (facilitated diffusion) | potassium [extracellular space] <=> potassium [cytosol] | several | - | - | -
potassium proton antiporter irreversible | H+ [extracellular space] + potassium [cytosol] => H+ [cytosol] + potassium [extracellular space] | several | - | (CN24_RS03520 or CN24_RS05370) or (CN24_RS03525 or CN24_RS05375) | -
Zinc transport out via antiport | H+ [extracellular space] + potassium [extracellular space] + Zinc [cytosol] <=> H+ [cytosol] + potassium [cytosol] + Zinc [extracellular space] | several | - | CN24_RS11765 | -
zinc transport via ABC system | ATP [cytosol] + H2O [cytosol] + Zinc [extracellular space] => ADP [cytosol] + H+ [cytosol] + phosphate [cytosol] + Zinc [cytosol] | several | 3.6.3.5 | unknown gene and CN24_RS13625 and CN24_RS13630 | -
cellobiose transport via PEPPyr PTS | cellobiose [extracellular space] + Phosphoenolpyruvate [cytosol] => 6-Phospho-beta-D-glucosyl-(1,4)-D-glucose [cytosol] + Pyruvate [cytosol] | several | - | ((CN24_RS12750 or CN24_RS11540 or CN24_RS04385) and (CN24_RS12740 or CN24_RS11555 or CN24_RS04395 or CN24_RS05345 or CN24_RS11535)) or (CN24_RS12745 or CN24_RS04390 or CN24_RS11545) | -
L-cysteinylglycine transport via ABC system | ATP [cytosol] + L-cysteinylglycine [extracellular space] + H2O [cytosol] => ADP [cytosol] + L-cysteinylglycine [cytosol] + H+ [cytosol] + phosphate [cytosol] | several | - | CN24_RS11915 or CN24_RS11925 or CN24_RS11920 or (CN24_RS07080 or CN24_RS14255 or CN24_RS11935 or CN24_RS04895 or CN24_RS10265) | -
CO2 Transporter via Diffusion | CO2 [extracellular space] <=> CO2 [cytosol] | several | - | - | -
cobalt transport in/out via permease (no H+) | Co2+ [cytosol] <=> Co2+ [extracellular space] | several | - | CN24_RS11350 or CN24_RS04010 | -
L-cysteine transport via ABC system | ATP [cytosol] + L-cysteine [extracellular space] + H2O [cytosol] => ADP [cytosol] + L-cysteine [cytosol] + H+ [cytosol] + phosphate [cytosol] | several | 3.6.3.21 | 760830.3.138_19.peg or 760830.3.1416_20.peg or 760830.3.587_19.peg | -
M-diaminopimelic acid ABC transport | meso-2,6-Diaminoheptanedioate [extracellular space] + ATP [cytosol] + H2O [cytosol] => meso-2,6-Diaminoheptanedioate [cytosol] + ADP [cytosol] + H+ [cytosol] + phosphate [cytosol] | several | - | - | -
Gemcitabine (2,2-difluorodeoxycytidine) Purine nucleoside ABC transporter | ATP [cytosol] + Gemcitabine [extracellular space] + H2O [cytosol] => ADP [cytosol] + Gemcitabine [cytosol] + H+ [cytosol] + phosphate [cytosol] | several | - | 760830.3.808_22.peg or 760830.3.809_23.peg or 760830.3.810_24.peg or 760830.3.811_25.peg | -
2,2-Difluorodeoxyuridine export | 2,2-Difluorodeoxyuridine [cytosol] => 2,2-Difluorodeoxyuridine [extracellular space] | several | - | 760830.3.808_22.peg or 760830.3.809_23.peg or 760830.3.810_24.peg or 760830.3.811_25.peg | -
ethanol reversible transport via proton symport | Ethanol [extracellular space] + H+ [extracellular space] <=> Ethanol [cytosol] + H+ [cytosol] | several | - | - | -
iron (II) transport via ABC system | ATP [cytosol] + Fe2+ [extracellular space] + H2O [cytosol] => ADP [cytosol] + Fe2+ [cytosol] + H+ [cytosol] + phosphate [cytosol] | several | - | - | -
iron (III) transport via ABC system | ATP [cytosol] + Fe3+ [extracellular space] + H2O [cytosol] => ADP [cytosol] + Fe3+ [cytosol] + H+ [cytosol] + phosphate [cytosol] | several | 3.6.3.30 | - | -
Folate Transport by ABCa11 | ATP [cytosol] + Folate [cytosol] + H2O [cytosol] => ADP [cytosol] + Folate [extracellular space] + H+ [cytosol] + phosphate [cytosol] | several | - | 760830.3.2170_27.peg | -
formate transport via diffusion | Formate [extracellular space] <=> Formate [cytosol] | several | - | - | -
D-fructose transport via PEP:Pyr PTS | D-Fructose [extracellular space] + Phosphoenolpyruvate [cytosol] => D-Fructose 1-phosphate [cytosol] + Pyruvate [cytosol] | several | - | (CN24_RS07200 or CN24_RS10700) and unknown gene and CN24_RS08725 and (CN24_RS07200 or CN24_RS10700) and (CN24_RS07200 or CN24_RS10700) | -
Transport of D-Fructose via Uniport | D-Fructose [extracellular space] <=> D-Fructose [cytosol] | several | - | - | -
Galactitol transport via PEP:Pyr PTS | galactitol [extracellular space] + Phosphoenolpyruvate [cytosol] => Galactitol 1-phosphate [cytosol] + Pyruvate [cytosol] | several | - | unknown gene and CN24_RS08725 and unknown genes | -
D-galactose transport via ABC system | ATP [cytosol] + D-Galactose [extracellular space] + H2O [cytosol] => ADP [cytosol] + D-Galactose [cytosol] + H+ [cytosol] + phosphate [cytosol] | several | 3.6.3.17 | - | -
D-glucosamine transport via PEP:Pyr PTS | D-Glucosamine [extracellular space] + Phosphoenolpyruvate [cytosol] => D-Glucosamine 6-phosphate [cytosol] + Pyruvate [cytosol] | several | - | CN24_RS08725 and unknown gene | -
Glycoaldehydye reversible transport | glycolaldehyde [extracellular space] <=> glycolaldehyde [cytosol] | several | - | - | -
glucuronate transport in via proton symport | D-glucuronate [extracellular space] + H+ [extracellular space] <=> D-glucuronate [cytosol] + H+ [cytosol] | several | - | - | -
D-glucose transport via ABC system | ATP [cytosol] + D-glucose [extracellular space] + H2O [cytosol] => ADP [cytosol] + D-glucose [cytosol] + H+ [cytosol] + phosphate [cytosol] | several | 3.6.3.17 | ((CN24_RS11955 or CN24_RS06490 or CN24_RS03575) and (CN24_RS11950 or CN24_RS11475 or CN24_RS06495) and CN24_RS11960) or CN24_RS10525 | -
D-glucose transport via PEP:Pyr PTS | D-glucose [extracellular space] + Phosphoenolpyruvate [cytosol] => D-Glucose 6-phosphate [cytosol] + Pyruvate [cytosol] | several | - | unknown genes and CN24_RS08725 and unknown genes or (CN24_RS06645 and CN24_RS06645) | -
L-glutamate transport via proton symport, reversible | L-glutamate [extracellular space] + H+ [extracellular space] <=> L-glutamate [cytosol] + H+ [cytosol] | several | - | - | -
Glycyl-L-asparagine transport via ABC system | ATP [cytosol] + Glycyl-L-asparagine [extracellular space] + H2O [cytosol] => ADP [cytosol] + Glycyl-L-asparagine [cytosol] + H+ [cytosol] + phosphate [cytosol] | several | - | CN24_RS11915 or CN24_RS11925 or CN24_RS11920 or (CN24_RS11935 or CN24_RS14255 or CN24_RS04895 or CN24_RS10265 or CN24_RS07080) | -
Glycyl-L-aspartate transport via ABC system | ATP [cytosol] + Glycyl-L-aspartate [extracellular space] + H2O [cytosol] => ADP [cytosol] + Glycyl-L-aspartate [cytosol] + H+ [cytosol] + phosphate [cytosol] | several | - | CN24_RS11915 or CN24_RS11925 or CN24_RS11920 or (CN24_RS04895 or CN24_RS10265 or CN24_RS11935 or CN24_RS14255 or CN24_RS07080) | -
Glycine betaine transport via ABC system | ATP [cytosol] + glycine betaine [extracellular space] + H2O [cytosol] => ADP [cytosol] + glycine betaine [cytosol] + H+ [cytosol] + phosphate [cytosol] | several | - | CN24_RS11785 or CN24_RS11780 | -
Gly-Cys ABC transporter | ATP [cytosol] + Gly-Cys [extracellular space] + H2O [cytosol] => ADP [cytosol] + Gly-Cys [cytosol] + H+ [cytosol] + phosphate [cytosol] | several | - | CN24_RS11915 or CN24_RS11925 or CN24_RS11920 or (CN24_RS07080 or CN24_RS14255 or CN24_RS11935 or CN24_RS10265 or CN24_RS04895) | -
Glycerol Transport via Channel | Glycerol [cytosol] <=> Glycerol [extracellular space] | several | - | CN24_RS13680 | -
Glycyl-L-glutamine transport via ABC system | ATP [cytosol] + Glycyl-L-glutamine [extracellular space] + H2O [cytosol] => ADP [cytosol] + Glycyl-L-glutamine [cytosol] + H+ [cytosol] + phosphate [cytosol] | several | - | CN24_RS11915 or CN24_RS11925 or CN24_RS11920 or (CN24_RS07080 or CN24_RS10265 or CN24_RS04895 or CN24_RS14255 or CN24_RS11935) | -
Glycyl-L-glutamate transport via ABC system | ATP [cytosol] + Glycyl-L-glutamate [extracellular space] + H2O [cytosol] => ADP [cytosol] + Glycyl-L-glutamate [cytosol] + H+ [cytosol] + phosphate [cytosol] | several | - | CN24_RS11915 or CN24_RS11925 or CN24_RS11920 or (CN24_RS07080 or CN24_RS11935 or CN24_RS14255 or CN24_RS04895 or CN24_RS10265) | -
Transport of Glycylleucine by the Apical Pept1 Amino Acid Transporters | Glycylleucine [extracellular space] + H+ [extracellular space] => Glycylleucine [cytosol] + H+ [cytosol] | several | - | CN24_RS11915 or CN24_RS11925 or CN24_RS11920 or (CN24_RS07080 or CN24_RS10265 or CN24_RS04895 or CN24_RS11935 or CN24_RS14255) | -
Glycyl-L-methionine transport via ABC system | ATP [cytosol] + Glycyl-L-methionine [extracellular space] + H2O [cytosol] => ADP [cytosol] + Glycyl-L-methionine [cytosol] + H+ [cytosol] + phosphate [cytosol] | several | - | CN24_RS11915 or CN24_RS11925 or CN24_RS11920 or (CN24_RS14255 or CN24_RS11935 or CN24_RS10265 or CN24_RS04895 or CN24_RS07080) | -
Glycyl-L-phenylalanine transport via ABC system | ATP [cytosol] + Glycylphenylalanine [extracellular space] + H2O [cytosol] => ADP [cytosol] + Glycylphenylalanine [cytosol] + H+ [cytosol] + phosphate [cytosol] | several | - | CN24_RS11915 or CN24_RS11925 or CN24_RS11920 or (CN24_RS11935 or CN24_RS14255 or CN24_RS04895 or CN24_RS10265 or CN24_RS07080) | -
Glycyl-L-proline transport via ABC system | ATP [cytosol] + Glycylproline [extracellular space] + H2O [cytosol] => ADP [cytosol] + Glycylproline [cytosol] + H+ [cytosol] + phosphate [cytosol] | several | - | CN24_RS11915 or CN24_RS11925 or CN24_RS11920 or (CN24_RS14255 or CN24_RS11935 or CN24_RS04895 or CN24_RS10265 or CN24_RS07080) | -
Glycyl-L-tyrosine transport via ABC system | ATP [cytosol] + Glycyl-L-tyrosine [extracellular space] + H2O [cytosol] => ADP [cytosol] + Glycyl-L-tyrosine [cytosol] + H+ [cytosol] + phosphate [cytosol] | several | - | CN24_RS11915 or CN24_RS11925 or CN24_RS11920 or (CN24_RS10265 or CN24_RS04895 or CN24_RS14255 or CN24_RS11935 or CN24_RS07080) | -
H2O Transport via Diffusion | H2O [extracellular space] <=> H2O [cytosol] | several | - | - | -
h2s transport (diffusion) | Hydrogen sulfide [extracellular space] <=> Hydrogen sulfide [cytosol] | several | - | - | -
Heme transport via ABC system | ATP [cytosol] + H2O [cytosol] + Protoheme [extracellular space] => ADP [cytosol] + H+ [cytosol] + Protoheme [cytosol] + phosphate [cytosol] | several | 3.6.3.41 | - | -
Mercury (Hg+2) ABC transporter | ATP [cytosol] + H2O [cytosol] + Hg2+ [cytosol] => ADP [cytosol] + H+ [cytosol] + Hg2+ [extracellular space] + phosphate [cytosol] | several | - | CN24_RS13285 or CN24_RS06450 | -
L-histidine reversible transport via proton symport | H+ [extracellular space] + L-histidine [extracellular space] <=> H+ [cytosol] + L-histidine [cytosol] | several | - | - | -
Hydroxymethylpyrimidine transport via ABC | 4-Amino-5-hydroxymethyl-2-methylpyrimidine [extracellular space] + ATP [cytosol] + H2O [cytosol] => 4-Amino-5-hydroxymethyl-2-methylpyrimidine [cytosol] + ADP [cytosol] + H+ [cytosol] + phosphate [cytosol] | several | - | 760830.3.672_26.peg or 760830.3.673_29.peg | -
L-isoleucine transport via ABC system | ATP [cytosol] + H2O [cytosol] + L-isoleucine [extracellular space] => ADP [cytosol] + H+ [cytosol] + L-isoleucine [cytosol] + phosphate [cytosol] | several | - | 760830.3.715_22.peg or 760830.3.717_23.peg or 760830.3.718_26.peg or 760830.3.719_25.peg or 760830.3.720_24.peg | -
L-isoleucine reversible transport via proton symport | H+ [extracellular space] + L-isoleucine [extracellular space] <=> H+ [cytosol] + L-isoleucine [cytosol] | several | - | CN24_RS06015 | -
Transport of L-Isoleucine  via Sodium Symport | L-isoleucine [extracellular space] + Sodium [extracellular space] => L-isoleucine [cytosol] + Sodium [cytosol] | several | - | 760830.3.593_27.peg | -
Inulin import through ABC transport system | ATP [cytosol] + H2O [cytosol] + Chicory inulin [extracellular space] => ADP [cytosol] + H+ [cytosol] + Chicory inulin [cytosol] + phosphate [cytosol] | several | - | - | -
Lactose transport via PEP:Pyr PTS | Lactose [extracellular space] + Phosphoenolpyruvate [cytosol] => Lactose 6-phosphate [cytosol] + Pyruvate [cytosol] | several | 2.8.3.1 | (CN24_RS08760 or CN24_RS05365 or CN24_RS08775) or (CN24_RS08765 or CN24_RS05355) or (CN24_RS08760 or CN24_RS08775 or CN24_RS05365) | -
L-leucine transport via ABC system | ATP [cytosol] + H2O [cytosol] + L-leucine [extracellular space] => ADP [cytosol] + H+ [cytosol] + L-leucine [cytosol] + phosphate [cytosol] | several | - | 760830.3.715_22.peg or 760830.3.717_23.peg or 760830.3.718_26.peg or 760830.3.719_25.peg or 760830.3.720_24.peg | -
L-leucine reversible transport via proton symport | H+ [extracellular space] + L-leucine [extracellular space] <=> H+ [cytosol] + L-leucine [cytosol] | several | - | CN24_RS06015 | -
Transport of L-Leucine via Sodium Symport | L-leucine [extracellular space] + Sodium [extracellular space] => L-leucine [cytosol] + Sodium [cytosol] | several | - | 760830.3.593_27.peg | -
L-Lactate Reversible Transport via Proton Symport | H+ [extracellular space] + L-lactate [extracellular space] <=> H+ [cytosol] + L-lactate [cytosol] | several | - | - | -
maltohexaose transport via ABC system | ATP [cytosol] + H2O [cytosol] + Maltohexaose [extracellular space] => ADP [cytosol] + H+ [cytosol] + Maltohexaose [cytosol] + phosphate [cytosol] | several | - | CN24_RS13320 or CN24_RS13325 or CN24_RS13315 | -
Maltotriose transport via ABC system | ATP [cytosol] + H2O [cytosol] + maltotriose [extracellular space] => ADP [cytosol] + H+ [cytosol] + maltotriose [cytosol] + phosphate [cytosol] | several | 3.6.3 | CN24_RS13320 and CN24_RS13315 and unknown gene and CN24_RS13325 | -
maltose transport via ABC system | ATP [cytosol] + H2O [cytosol] + Maltose [extracellular space] => ADP [cytosol] + H+ [cytosol] + Maltose [cytosol] + phosphate [cytosol] | several | 3.6.3.19 | ((CN24_RS03575 or CN24_RS11955 or CN24_RS06490) and (CN24_RS11475 or CN24_RS11950 or CN24_RS06495) and CN24_RS11960) or CN24_RS10525 or (CN24_RS13325 and CN24_RS13315 and CN24_RS13320) | -
maltose transport via PEP:Pyr PTS | Maltose [extracellular space] + Phosphoenolpyruvate [cytosol] => Maltose 6-phosphate [cytosol] + Pyruvate [cytosol] | several | - | CN24_RS08725 and unknown gene and CN24_RS06645 and CN24_RS06645 | -
mannotriose transport via ABC transporter | ATP [cytosol] + H2O [cytosol] + mannotriose (beta-1,4) [extracellular space] => ADP [cytosol] + H+ [cytosol] + mannotriose (beta-1,4) [cytosol] + phosphate [cytosol] | several | - | - | -
D-mannose transport via PEP:Pyr PTS | D-Mannose [extracellular space] + Phosphoenolpyruvate [cytosol] => D-Mannose 6-phosphate [cytosol] + Pyruvate [cytosol] | several | - | (CN24_RS04545 or CN24_RS13580) or ((CN24_RS04550 or CN24_RS13585) and CN24_RS04555 and CN24_RS04555 and unknown gene and CN24_RS08725) | -
L-methionyl-L-alanine transport via ABC system | ATP [cytosol] + H2O [cytosol] + L-methionyl-L-alanine [extracellular space] => ADP [cytosol] + H+ [cytosol] + L-methionyl-L-alanine [cytosol] + phosphate [cytosol] | several | - | CN24_RS11915 or CN24_RS11925 or CN24_RS11920 or (CN24_RS07080 or CN24_RS11935 or CN24_RS14255 or CN24_RS10265 or CN24_RS04895) | -
D-methionine transport via ABC system | ATP [cytosol] + H2O [cytosol] + D-Methionine [extracellular space] => ADP [cytosol] + H+ [cytosol] + D-Methionine [cytosol] + phosphate [cytosol] | several | - | CN24_RS03890 and unknown gene and CN24_RS03905 | -
L-methionine S-oxide transport via ABC system | ATP [cytosol] + H2O [cytosol] + L-Methionine Sulfoxide [extracellular space] => ADP [cytosol] + H+ [cytosol] + L-Methionine Sulfoxide [cytosol] + phosphate [cytosol] | several | - | CN24_RS03890 and unknown gene and CN24_RS03905 | -
L-methionine R-oxide transport via ABC system | ATP [cytosol] + H2O [cytosol] + L-methionine-R-sulfoxide [extracellular space] => ADP [cytosol] + H+ [cytosol] + L-methionine-R-sulfoxide [cytosol] + phosphate [cytosol] | several | - | CN24_RS03890 and CN24_RS03905 and unknown gene | -
L-methionine transport via ABC system | ATP [cytosol] + H2O [cytosol] + L-methionine [extracellular space] => ADP [cytosol] + H+ [cytosol] + L-methionine [cytosol] + phosphate [cytosol] | several | - | 760830.3.1291_23.peg or 760830.3.139_25.peg or 760830.3.142_24.peg or 760830.3.461_26.peg or 760830.3.463_27.peg or 760830.3.464_28.peg or 760830.3.648_23.peg | -
Menaquinone secretion (menaquinone 7) | Menaquinone 7 [extracellular space] => Menaquinone 7 [cytosol] | several | - | - | -
mannitol transport via PEP:Pyr PTS | D-Mannitol [extracellular space] + Phosphoenolpyruvate [cytosol] => D-Mannitol 1-phosphate [cytosol] + Pyruvate [cytosol] | several | - | unknown genes and CN24_RS08725 and unknown genes | -
manganese transport via ABC system | ATP [cytosol] + H2O [cytosol] + Mn2+ [extracellular space] => ADP [cytosol] + H+ [cytosol] + Mn2+ [cytosol] + phosphate [cytosol] | several | 3.6.3.35 | CN24_RS10855 and unknown gene and CN24_RS10845 and CN24_RS10850 | -
Nicotinic acid transport in via ABC transporter | ATP [cytosol] + H2O [cytosol] + Nicotinate [extracellular space] => ADP [cytosol] + H+ [cytosol] + Nicotinate [cytosol] + phosphate [cytosol] | several | - | 760830.3.1206.peg | -
Sodium Proton Antiporter (H:Na Is 1:1) | H+ [extracellular space] + Sodium [cytosol] <=> H+ [cytosol] + Sodium [extracellular space] | several | - | CN24_RS06140 or (unknown gene and CN24_RS06140) | -
Nicotinamide transport by proton symport reversible | H+ [cytosol] + Nicotinamide [cytosol] <=> H+ [extracellular space] + Nicotinamide [extracellular space] | several | - | - | -
Transport of Ammonium ion | Ammonium [extracellular space] <=> Ammonium [cytosol] | several | 3.2.1.18 | - | -
NMN permease | NMN [extracellular space] => NMN [cytosol] | several | - | 760830.3.1792_8.peg | -
O2 transport in via diffusion | O2 [extracellular space] => O2 [cytosol] | several | - | - | -
Lead (Pb+2) ABC transporter | ATP [cytosol] + H2O [cytosol] + Lead [cytosol] => ADP [cytosol] + H+ [cytosol] + Lead [extracellular space] + phosphate [cytosol] | several | - | CN24_RS06450 or CN24_RS13285 | -
phosphate transport via ABC system | ATP [cytosol] + H2O [cytosol] + phosphate [extracellular space] => ADP [cytosol] + H+ [cytosol] + 2 phosphate [cytosol] | several | 3.6.3.27 | (CN24_RS13205 or CN24_RS09745) and (CN24_RS09740 or CN24_RS13210 or CN24_RS09735) and (CN24_RS09750 or CN24_RS13200) and (CN24_RS13195 or CN24_RS09755) | -
Pantothenate transport via ECF transporter | ATP [cytosol] + H2O [cytosol] + (R)-Pantothenate [extracellular space] => ADP [cytosol] + H+ [cytosol] + phosphate [cytosol] + (R)-Pantothenate [cytosol] | several | - | 760830.3.1205.peg | -
L-proline transport via ABC system | ATP [cytosol] + H2O [cytosol] + L-proline [extracellular space] => ADP [cytosol] + H+ [cytosol] + phosphate [cytosol] + L-proline [cytosol] | several | - | CN24_RS11785 or CN24_RS11780 | -
Putrescine-ABC transport | ATP [cytosol] + H2O [cytosol] + Putrescine [extracellular space] => ADP [cytosol] + H+ [cytosol] + phosphate [cytosol] + Putrescine [cytosol] | several | 3.6.3.31 | unknown genes and CN24_RS09690 and CN24_RS09700 and CN24_RS09695 and unknown gene and CN24_RS09685 | -
Pyridoxine transport via ECF transporter | ATP [cytosol] + H2O [cytosol] + Pyridoxine [extracellular space] => ADP [cytosol] + H+ [cytosol] + phosphate [cytosol] + Pyridoxine [cytosol] | several | - | 760830.3.1549_18.peg | -
Ubiquinone-8 uptake via ABC transporter | ATP [cytosol] + H2O [cytosol] + Ubiquinone-8 [extracellular space] => ADP [cytosol] + H+ [cytosol] + phosphate [cytosol] + Ubiquinone-8 [cytosol] | several | - | - | -
raffinose transport via ABC system (import) | ATP [cytosol] + H2O [cytosol] + Raffinose [extracellular space] => ADP [cytosol] + H+ [cytosol] + phosphate [cytosol] + Raffinose [cytosol] | several | - | - | -
riboflavin transport in via proton symport reversible | H+ [extracellular space] + Riboflavin [extracellular space] <=> H+ [cytosol] + Riboflavin [cytosol] | several | - | CN24_RS05410 | -
Riboflavin Transport (ATP Dependent) | ATP [cytosol] + H2O [cytosol] + Riboflavin [extracellular space] => ADP [cytosol] + H+ [cytosol] + phosphate [cytosol] + Riboflavin [cytosol] | several | - | 760830.3.466.peg | -
salicin transport via PEP:Pyr PTS | Phosphoenolpyruvate [cytosol] + Salicin [extracellular space] => Pyruvate [cytosol] + Salicin 6-phosphate [cytosol] | several | - | CN24_RS08725 and unknown gene and CN24_RS05800 and CN24_RS05800 and CN24_RS05800 | -
D sorbitol transport via PEPPyr PTS | Phosphoenolpyruvate [cytosol] + D-glucitol [extracellular space] => Pyruvate [cytosol] + D-Sorbitol 6-phosphate [cytosol] | several | - | unknown genes and CN24_RS08725 and unknown gene | -
sulfate transport in via proton symport | H+ [extracellular space] + sulfate [extracellular space] <=> H+ [cytosol] + sulfate [cytosol] | several | - | - | -
spermidine transport via ABC system | ATP [cytosol] + H2O [cytosol] + Spermidine [extracellular space] => ADP [cytosol] + H+ [cytosol] + phosphate [cytosol] + Spermidine [cytosol] | several | 3.6.3.31 | unknown gene and CN24_RS09690 and unknown gene and CN24_RS09700 and CN24_RS09695 and unknown gene and CN24_RS09685 | -
stachyose transport via ABC system (import) | ATP [cytosol] + H2O [cytosol] + Stachyose [extracellular space] => ADP [cytosol] + H+ [cytosol] + phosphate [cytosol] + Stachyose [cytosol] | several | - | - | -
succinate transport via proton symport | H+ [extracellular space] + Succinate [extracellular space] <=> H+ [cytosol] + Succinate [cytosol] | several | - | - | -
sucrose transport via PEP:Pyr PTS | Phosphoenolpyruvate [cytosol] + Sucrose [extracellular space] => Pyruvate [cytosol] + Sucrose 6-phosphate [cytosol] | several | 2.7.1.69 | CN24_RS11210 and unknown gene and CN24_RS08725 and CN24_RS11210 | -
thiamine transport via ABC system | ATP [cytosol] + H2O [cytosol] + Thiamin [extracellular space] => ADP [cytosol] + H+ [cytosol] + phosphate [cytosol] + Thiamin [cytosol] | several | - | 760830.3.2150_25.peg or 760830.3.2151_43.peg or 760830.3.2152_44.peg | -
L-threonine reversible transport via proton symport | H+ [extracellular space] + L-threonine [extracellular space] <=> H+ [cytosol] + L-threonine [cytosol] | several | - | - | -
Trimethylamine N-oxide transport via proton symport, reversible | H+ [extracellular space] + Trimethylamine N-oxide [extracellular space] <=> H+ [cytosol] + Trimethylamine N-oxide [cytosol] | several | - | - | -
Trimethylamine transport via proton symport, reversible | H+ [extracellular space] + trimethylamine [extracellular space] <=> H+ [cytosol] + trimethylamine [cytosol] | several | - | - | -
trehalose transport via PEP:Pyr PTS | Phosphoenolpyruvate [cytosol] + Trehalose [extracellular space] => Pyruvate [cytosol] + alpha,alpha-Trehalose 6-phosphate [cytosol] | several | 2.7.1.69 | CN24_RS08725 and unknown gene and CN24_RS11890 and CN24_RS11890 | -
uracil transport in via proton symport | H+ [extracellular space] + uracil [extracellular space] => H+ [cytosol] + uracil [cytosol] | several | - | CN24_RS09235 | -
L-valine transport via ABC system | ATP [cytosol] + H2O [cytosol] + L-valine [extracellular space] => ADP [cytosol] + H+ [cytosol] + phosphate [cytosol] + L-valine [cytosol] | several | - | 760830.3.715_22.peg or 760830.3.717_23.peg or 760830.3.718_26.peg or 760830.3.719_25.peg or 760830.3.720_24.peg | -
L-valine reversible transport via proton symport | H+ [extracellular space] + L-valine [extracellular space] <=> H+ [cytosol] + L-valine [cytosol] | several | - | CN24_RS06015 | -
L-Valine Transport in via Sodium Symport | Sodium [extracellular space] + L-valine [extracellular space] => Sodium [cytosol] + L-valine [cytosol] | several | - | 760830.3.593_27.peg | -
xanthine transport in via proton symport | H+ [extracellular space] + Xanthine [extracellular space] => H+ [cytosol] + Xanthine [cytosol] | several | - | 760830.3.1780.peg | -
D-xylose transport via ABC system | ATP [cytosol] + H2O [cytosol] + aldehydo-D-xylose [extracellular space] => ADP [cytosol] + H+ [cytosol] + phosphate [cytosol] + aldehydo-D-xylose [cytosol] | several | - | - | -
Free Diffusion | formaldehyde [extracellular space] <=> formaldehyde [cytosol] | several | - | - | -
Major Facilitator(MFS) TCDB:2.A.1.14.6 | Chloride [extracellular space] <=> Chloride [cytosol] | several | - | - | -
7-Aminoclonazepam transport, reversible, hypothetical reaction | 7-Aminoclonazepam [extracellular space] <=> 7-Aminoclonazepam [cytosol] | several | - | - | -
7-Amino Nitrozepam transport, reversible, hypothetical reaction | 7-Amino Nitrozepam [extracellular space] <=> 7-Amino Nitrozepam [cytosol] | several | - | - | -
Chloramphenicol transport, reversible, hypothetical reaction | Chloramphenicol [extracellular space] <=> Chloramphenicol [cytosol] | several | - | - | -
Clonazepam transport, reversible, hypothetical reaction | Clonazepam [extracellular space] <=> Clonazepam [cytosol] | several | - | - | -
Nitrosochloramphenicol transport, reversible, hypothetical reaction | Nitrosochloramphenicol [extracellular space] <=> Nitrosochloramphenicol [cytosol] | several | - | - | -
Nitrazepam transport, reversible, hypothetical reaction | Nitrazepam, Benzalin, Neozepam [extracellular space] <=> Nitrazepam, Benzalin, Neozepam [cytosol] | several | - | - | -
Copper transport via ABC system | ATP [cytosol] + Cu2+ [extracellular space] + H2O [cytosol] => ADP [cytosol] + Cu2+ [cytosol] + H+ [cytosol] + phosphate [cytosol] | several | 3.6.3.4 | CN24_RS06450 or CN24_RS13285 | -
Copper export via ATPase | ATP [cytosol] + Cu2+ [cytosol] + H2O [cytosol] => ADP [cytosol] + Cu2+ [extracellular space] + H+ [cytosol] + phosphate [cytosol] | several | 3.6.3, 3.6.3.4 | CN24_RS06450 or CN24_RS13285 | -
magnesium transport via ABC system | ATP [cytosol] + H2O [cytosol] + magnesium [extracellular space] => ADP [cytosol] + H+ [cytosol] + magnesium [cytosol] + phosphate [cytosol] | several | 3.6.3.2 | - | -
magnesium transport in/out via permease (no H+) | magnesium [cytosol] <=> magnesium [extracellular space] | several | - | CN24_RS04010 or CN24_RS11350 | -

Genes: CN24_RS11015, CN24_RS08725, CN24_RS11915, CN24_RS11925, CN24_RS11920, CN24_RS07080, CN24_RS14255, CN24_RS11935, CN24_RS10265, CN24_RS04895, CN24_RS05800, CN24_RS11960, CN24_RS11475, CN24_RS11950, CN24_RS06495, CN24_RS03575, CN24_RS06490, CN24_RS11955, CN24_RS10525, 760830.3.786_30.peg, 760830.3.748_16.peg, CN24_RS06450, CN24_RS13285, CN24_RS11765, CN24_RS12750, CN24_RS11540, CN24_RS04385, CN24_RS12740, CN24_RS11555, CN24_RS04395, CN24_RS05345, CN24_RS11535, CN24_RS12745, CN24_RS04390, CN24_RS11545, CN24_RS11350, CN24_RS04010, 760830.3.138_19.peg, 760830.3.1416_20.peg, 760830.3.587_19.peg, 760830.3.808_22.peg, 760830.3.809_23.peg, 760830.3.810_24.peg, 760830.3.811_25.peg, 760830.3.2170_27.peg, CN24_RS07200, CN24_RS10700, CN24_RS06645, CN24_RS11785, CN24_RS11780, CN24_RS13680, 760830.3.672_26.peg, 760830.3.673_29.peg, 760830.3.715_22.peg, 760830.3.717_23.peg, 760830.3.718_26.peg, 760830.3.719_25.peg, 760830.3.720_24.peg, CN24_RS06015, 760830.3.593_27.peg, CN24_RS03520, CN24_RS05370, CN24_RS03525, CN24_RS05375, CN24_RS08760, CN24_RS05365, CN24_RS08775, CN24_RS08765, CN24_RS05355, CN24_RS13320, CN24_RS13325, CN24_RS13315, CN24_RS04545, CN24_RS13580, CN24_RS04550, CN24_RS13585, CN24_RS04555, CN24_RS03890, CN24_RS03905, 760830.3.1291_23.peg, 760830.3.139_25.peg, 760830.3.142_24.peg, 760830.3.461_26.peg, 760830.3.463_27.peg, 760830.3.464_28.peg, 760830.3.648_23.peg, CN24_RS10855, CN24_RS10845, CN24_RS10850, 760830.3.1206.peg, CN24_RS06140, 760830.3.1792_8.peg, CN24_RS13205, CN24_RS09745, CN24_RS09740, CN24_RS13210, CN24_RS09735, CN24_RS09750, CN24_RS13200, CN24_RS13195, CN24_RS09755, 760830.3.1205.peg, CN24_RS09690, CN24_RS09700, CN24_RS09695, CN24_RS09685, 760830.3.1549_18.peg, CN24_RS05410, 760830.3.466.peg, CN24_RS11210, 760830.3.2150_25.peg, 760830.3.2151_43.peg, 760830.3.2152_44.peg, CN24_RS11890, CN24_RS09235, 760830.3.1780.peg, CN24_RS13625, CN24_RS13630, 760830.3.2102.peg

Subsystem: Transport, extracellular